MetaCyc:UTP and CTP de novo biosynthesis in Arabidopsis thaliana
Subsystem of Model Exported from COBRA Toolbox (emilpaulitz/PCM), a genome-scale metabolic model of Arabidopsis thaliana. It holds 6 reactions and 5 genes.

- Adenosine 5-triphosphate + Uridine diphosphate + 0.00342846 prot_O49203 => Adenosine 5-diphosphate + Uridine triphosphate in the chloroplast. ATP:UDP phosphotransferase (EC 2.7.4.6), encoded by NDPK3 [At4g11010].
- Adenosine 5-diphosphate + Uridine diphosphate + 1.17539 prot_Q9LSA9 => Adenosine 5-triphosphate + Uridine 5-phosphate in the chloroplast. ATP:UMP phosphotransferase (reversible) (EC 2.7.4.14, 2.7.4.22), encoded by AT3G18680 [At3g18680].
- Adenosine 5-triphosphate + Uridine diphosphate + 0.00692779 prot_F4JPD8 => Adenosine 5-diphosphate + Uridine triphosphate in the chloroplast. ATP:UDP phosphotransferase (EC 2.7.4.6), encoded by AT4G23895 [At4g23895].
- Adenosine 5-triphosphate + Uridine diphosphate + 0.00343365 prot_Q8LAH8 => Adenosine 5-diphosphate + Uridine triphosphate in the chloroplast. ATP:UDP phosphotransferase (EC 2.7.4.6), encoded by AT4G23900 [At4g23900].
- Adenosine 5-triphosphate + Uridine diphosphate + 0.00340394 prot_O64903 => Adenosine 5-diphosphate + Uridine triphosphate in the chloroplast. ATP:UDP phosphotransferase (EC 2.7.4.6), encoded by NDPK2 [At5g63310].
- Adenosine 5-triphosphate + Uridine 5-phosphate + 1.17539 prot_Q9LSA9 => Adenosine 5-diphosphate + Uridine diphosphate in the chloroplast. ATP:UMP phosphotransferase (EC 2.7.4.14, 2.7.4.22), encoded by AT3G18680 [At3g18680].